Starch and sucrose metabolism in [Clostridium] sp. CAG:245 & CIM:MAG 941 (metagenomic species pangenome msp_0546)
Subsystem of Gut microbiome atlas model msp_0546, a genome-scale metabolic model of [Clostridium] sp. CAG:245 & CIM:MAG 941 (metagenomic species pangenome msp_0546). It holds 16 reactions.
The model file names no subsystems; reactions are grouped by the subsystem or pathway that their identifiers have in BiGG, VMH, KEGG or MetaCyc, so a group may be only a fragment of its pathway.

1. beta-D-Glucoside glucohydrolase (rxn00020), EC 3.2.1.21
   H2O + CELB → 2 beta-D-Glucose  (cytosol)

2. 1,4-beta-D-Glucan glucohydrolase (rxn00222), EC 3.2.1.74, 3.2.1.21
   H2O + CELB → 2 D-Glucose  (cytosol)

3. Maltose:orthophosphate 1-beta-D-glucosyltransferase (rxn01132), EC 2.4.1.8
   Phosphate + H+ + Maltose ⇌ D-Glucose + beta-D-Glucose 1-phosphate  (cytosol)

4. Amylomaltase (maltotriose) (rxn08126), EC 2.4.1.25
   Maltose + Amylotriose ⇌ D-Glucose + Maltotetraose  (cytosol)

5. Amylomaltase (maltotetraose) (rxn08127), EC 2.4.1.25
   Maltose + Maltotetraose ⇌ D-Glucose + Maltopentaose  (cytosol)

6. Amylomaltase (maltopentaose) (rxn08128), EC 2.4.1.25
   Maltose + Maltopentaose ⇌ D-Glucose + Maltohexaose  (cytosol)

7. beta-D-Glucose 1-phosphate 1,6-phosphomutase (rxn01967), EC 5.4.2.6
   beta-D-Glucose 1-phosphate ⇌ beta-D-Glucose 6-phosphate  (cytosol)

8. UDP-D-glucuronate carboxy-lyase (rxn01007), EC 4.1.1.35
   H+ + UDPglucuronate ⇌ CO2 + UDP-xylose  (cytosol)

9. UDPglucuronate 4-epimerase (rxn01008), EC 5.1.3.6
   UDPglucuronate ⇌ UDPgalacturonate  (cytosol)

10. Dextrin 6-alpha-D-glucanohydrolase (rxn06094), EC 3.2.1.33
   H2O + Starch → D-Glucose + Amylose  (cytosol)

11. 1,4-alpha-D-Glucan:orthophosphate alpha-D-glucosyltransferase (rxn06096), EC 2.4.1.1
   Phosphate + H+ + Starch ⇌ Glucose-1-phosphate + Amylose  (cytosol)

12. ATP:alpha-D-glucose-1-phosphate adenyltransferase (rxn00695), EC 2.7.7.27
   ATP + Glucose-1-phosphate ⇌ PPi + ADPglucose  (cytosol)

13. Cyclomaltodextrin dextrin-hydrolase (decyclizing) (rxn06316), EC 3.2.1.54
   H2O + Cyclomaltodextrin → Maltodextrin  (cytosol)

14. D-Glucoside glucohydrolase (rxn06403), EC 3.2.1.21
   H2O + D-Glucoside → D-Glucose + ROH  (cytosol)

15. 1,4-alpha-D-Glucan maltohydrolase (rxn06097), EC 3.2.1.2
   Starch → 4 D-Glucose + Maltose  (cytosol)

16. alpha-D-Glucoside glucohydrolase (rxn00022), EC 3.2.1.20
   H2O + Maltose → 2 D-Glucose  (cytosol)